Path2Models BMID000000142648: Benzoate degradation
Organism: Fibrobacter succinogenes (strain ATCC 19169 / S85)
1 reaction and 1 gene.
The model assigns no subsystems; reactions are grouped by the KEGG pathway of their KEGG reaction, so a group may be only a fragment of its pathway. Arrows are two-way because the pipeline did not curate directions.

reaction | equation | compartment | EC | gene rule | PMID
4-hydroxy-2-oxopentanoate pyruvate-lyase (acetaldehyde-forming) | pyruvate + acetaldehyde <=> 4-hydroxy-2-oxopentanoate | intracellular | 4.1.3.39 | FSU_2557 | -